D-Glutamine and D-glutamate metabolism in Streptomyces albus J1074
Subsystem of Path2Models BMID000000142451, a genome-scale metabolic model of Streptomyces albus J1074. It holds 7 reactions and 12 genes.
The model assigns no subsystems; reactions are grouped by the KEGG pathway of their KEGG reaction, so a group may be only a fragment of its pathway. Arrows are two-way because the pipeline did not curate directions.

- H2O + L-glutamine zwitterion <=> NH4(+) + L-glutamate in the intracellular. L-Glutamine amidohydrolase (EC 1.4.1.13, 1.4.7.1, 3.5.1.2, 3.5.1.38, 4.3.3.6, 6.3.5.4, 6.3.5.5), encoded by XNR_3855 or XNR_4631 or XNR_4658 or XNR_4684 or XNR_5219.
- H2O + NAD(+) + L-glutamate <=> H(+) + NADH(2-) + NH4(+) + 2-oxoglutarate in the intracellular. L-glutamate:NAD+ oxidoreductase (deaminating) (EC 1.4.1.2, 1.4.1.3, 1.4.1.4), encoded by XNR_1879 or XNR_3256 or XNR_4853 or XNR_4854.
- H2O + NADP(+) + L-glutamate <=> H(+) + NH4(+) + 2-oxoglutarate + NADPH in the intracellular. L-Glutamate:NADP+ oxidoreductase (deaminating) (EC 1.4.1.13, 1.4.1.2, 1.4.1.3, 1.4.1.4), encoded by XNR_3256 or XNR_1879 or XNR_4853 or XNR_4854.
- NH4(+) + D-glutamate <=> D-glutamine + H2O in the intracellular. D-Glutamine amidohydrolase (EC 3.5.1.2, 3.5.1.35, 3.5.1.38), encoded by XNR_3855.
- L-glutamate <=> D-glutamate in the intracellular. glutamate racemase (EC 5.1.1.3), encoded by XNR_0060.
- H(+) + ADP + phosphate + UDP-N-acetylmuramoyl-L-alanyl-D-glutamate(4-) <=> UDP-N-acetylmuramoyl-L-alaninate(3-) + ATP + D-glutamate in the intracellular. UDP-N-acetylmuramoyl-L-alanine:D-glutamate ligase(ADP-forming) (EC 6.3.2.9), encoded by XNR_4793.
- H(+) + UDP-N-acetylmuramoyl-L-alaninate(3-) + ADP + phosphate <=> ATP + L-alanine zwitterion + UDP-N-acetyl-alpha-D-muramate in the intracellular. UDP-N-acetylmuramate:L-alanine ligase (ADP-forming) (EC 6.3.2.8), encoded by XNR_0744.

Genes: XNR_1879, XNR_3256, XNR_4853, XNR_4854, XNR_3855, XNR_4631, XNR_4658, XNR_4684, XNR_5219, XNR_0744, XNR_4793, XNR_0060